AGORA2 Streptococcus pneumoniae GA47281: Purine catabolism
Organism: Streptococcus pneumoniae GA47281
7 reactions and 6 genes.

1. 5aizc decarboxylase (5AIZCDC), EC 4.1.1.21
   5-amino-1-(5-phospho-D-ribosyl)imidazole-4-carboxylate + H+ → 5-amino-1-(5-phospho-D-ribosyl)imidazole + CO2  (cytosol)
   Genes: (SPAR90_RS03700 and SPAR90_RS03695) or SPAR90_RS03700 or SPAR90_RS03695

2. Purine-Nucleoside Phosphorylase (Deoxyadenosine) (PUNP2), EC 2.4.2.1
   2-deoxyadenosine + phosphate ⇌ 2-Deoxy-D-ribose 1-phosphate + Adenine  (cytosol)
   Genes: SPAR90_RS07250 or SPAR90_RS07270

3. Purine-Nucleoside Phosphorylase (Deoxyguanosine) (PUNP4), EC 2.4.2.1, 2.4.2.4
   Deoxyguanosine + phosphate ⇌ 2-Deoxy-D-ribose 1-phosphate + Guanine  (cytosol)
   Genes: SPAR90_RS07250 or SPAR90_RS07270

4. Purine-Nucleoside Phosphorylase (Deoxyinosine) (PUNP6), EC 2.4.2.1, 2.4.2.4
   Deoxyinosine + phosphate ⇌ 2-Deoxy-D-ribose 1-phosphate + Hypoxanthine  (cytosol)
   Genes: SPAR90_RS07250 or SPAR90_RS07270

5. Purine-Nucleoside Phosphorylase (Inosine) (PUNP5), EC 2.4.2.1, 2.4.2.15
   Inosine + phosphate ⇌ Hypoxanthine + alpha-D-Ribose 1-phosphate  (cytosol)
   Genes: SPAR90_RS07250 or SPAR90_RS07270

6. Purine-Nucleoside Phosphorylase (Guanosine) (PUNP3), EC 2.4.2.1, 2.4.2.15
   Guanosine + phosphate ⇌ Guanine + alpha-D-Ribose 1-phosphate  (cytosol)
   Genes: SPAR90_RS07250 or SPAR90_RS07270

7. xanthine phosphoribosyltransferase (XPPT), EC 2.4.2.22, 2.4.2.8
   5-Phospho-alpha-D-ribose 1-diphosphate + Xanthine → Diphosphate + Xanthosine 5-phosphate  (cytosol)
   Genes: SPAR90_RS03460 or SPAR90_RS11680

Genes: SPAR90_RS03700, SPAR90_RS03695, SPAR90_RS07250, SPAR90_RS07270, SPAR90_RS03460, SPAR90_RS11680